One subsystem of AGORA2 Escherichia coli KTE44, a genome-scale metabolic model of Escherichia coli KTE44, version 2.01: 18 reactions and 32 genes.

1. UDPglucosamine 4-epimerase
   UDP-glucosamine ⇌ UDP-galactosamine  (cytosol)
   Genes: WGI_RS18250 or WP_001529811.1

2. Hexokinase (D-Glucosamine:ATP), EC 2.7.1.1, 2.7.1.8
   ATP + D-Glucosamine → ADP + D-Glucosamine 6-phosphate + H+  (cytosol)
   Genes: WGI_RS09005 or WP_001208118.1

3. Glucosamine-6-Phosphate Deaminase, EC 3.5.99.6
   D-Glucosamine 6-phosphate + H2O → D-Fructose 6-phosphate + Ammonium  (cytosol)
   Genes: WP_001237072.1 or WGI_RS18645

4. Glutamine-Fructose-6-Phosphate Transaminase, EC 2.6.1.16
   D-Fructose 6-phosphate + L-glutamine → D-Glucosamine 6-phosphate + L-glutamate  (cytosol)
   Genes: 1169361.3.4918.peg

5. Phosphoacetylglucosamine Mutase, EC 5.4.2.3
   N-acetyl-D-glucosamine 6-phosphate(2-) ⇌ N-Acetyl-D-glucosamine 1-phosphate  (cytosol)
   Genes: WP_000816471.1 or WP_000090611.1 or WGI_RS22080

6. UDP-N-Acetylglucosamine Diphosphorylase, EC 2.7.7.23
   N-Acetyl-D-glucosamine 1-phosphate + H+ + UTP → Diphosphate + UDP-N-acetyl-alpha-D-glucosamine(2-)  (cytosol)
   Genes: 1169361.3.4919_5_4.peg

7. UDP-N-acetylglucosamine 2-epimerase, EC 5.1.3.14
   UDP-N-acetyl-alpha-D-glucosamine(2-) ⇌ UDP-N-acetyl-D-mannosamine  (cytosol)
   Genes: WGI_RS05005 or WP_032145940.1 or WGI_RS00910 or WP_000866670.1

8. UDP-N-acetyl-D-mannosamine oxidoreductase, EC 1.1.1.336
   H2O + 2 NAD+ + UDP-N-acetyl-D-mannosamine → 3 H+ + 2 NADH + UDP-N-acetyl-D-mannosaminouronate  (cytosol)
   Genes: WP_000006621.1 or WGI_RS00905

9. UDP-N-acetyl-D-glucosamine 2-epimerase (Hydrolysis), EC 3.2.1.183, 5.1.3.14, 5.1.3.7
   H2O + UDP-N-acetyl-alpha-D-glucosamine(2-) ⇌ N-acetyl-D-mannosamine + H+ + UDP  (cytosol)
   Genes: WGI_RS00910 or WP_000866670.1 or WP_032145940.1 or WGI_RS05005

10. N-acetylneuraminate synthase, EC 2.5.1.56, 4.1.3.19
   N-acetyl-D-mannosamine + H2O + Phosphoenolpyruvate → N-acetylneuraminate + phosphate  (cytosol)
   Genes: WGI_RS04995 or WP_000066002.1

11. N-Acetylneuraminate lyase, EC 4.1.3.3
   N-acetylneuraminate → N-acetyl-D-mannosamine + Pyruvate  (cytosol)
   Genes: (WGI_RS03620 or WP_000224714.1) or (WGI_RS03620 or WP_000224714.1)

12. N-Acetyl-D-Mannosamine Kinase, EC 2.7.1.60
   N-acetyl-D-mannosamine + ATP → N-acetyl-D-mannosamine 6-phosphate(2-) + ADP + H+  (cytosol)
   Genes: WGI_RS03635 or WP_000209011.1

13. N-acetylmannosamine 6-phosphate epimerase, EC 5.1.3.9
   N-acetyl-D-mannosamine 6-phosphate(2-) ⇌ N-acetyl-D-glucosamine 6-phosphate(2-)  (cytosol)
   Genes: WGI_RS03630

14. N-Acetylglucosamine-6-Phosphate Deacetylase, EC 3.5.1.25
   N-acetyl-D-glucosamine 6-phosphate(2-) + H2O → Acetate + D-Glucosamine 6-phosphate  (cytosol)
   Genes: WP_000271153.1 or WP_001326623.1 or WGI_RS18650

15. CMP Sialic Acid Synthase, EC 2.7.7.43
   N-acetylneuraminate + CTP → CMP-N-acetyl-beta-neuraminate(2-) + Diphosphate  (cytosol)
   Genes: WGI_RS05000

16. UDP-N-Acetylglucosamine 4-Epimerase, EC 5.1.3.7
   UDP-N-acetyl-alpha-D-glucosamine(2-) ⇌ UDP-N-acetyl-D-galactosamine(2-)  (cytosol)
   Genes: WGI_RS18250 or (WP_001529811.1 or WGI_RS18250)

17. UDP-N-acetylglucosamine acyltransferase, EC 2.3.1.129
   (R)-3-Hydroxytetradecanoyl-[acyl-carrier protein] + UDP-N-acetyl-alpha-D-glucosamine(2-) ⇌ acyl carrier protein + UDP-3-O-(3-hydroxytetradecanoyl)-N-acetylglucosamine  (cytosol)
   Genes: WP_000565966.1 or WGI_RS21155

18. UDP-N-acetylglucosamine 1-carboxyvinyltransferase (EC 2.5.1.7)
   Phosphoenolpyruvate + UDP-N-acetyl-alpha-D-glucosamine(2-) ⇌ phosphate + UDP-N-acetyl-3-O-(1-carboxyvinyl)-D-glucosamine  (cytosol)
   Genes: WP_000357259.1 or WGI_RS03805

Subsystem: Aminosugar metabolism